Glycolysis / Gluconeogenesis in Lactobacillus johnsonii
Subsystem of Lactobacillus johnsonii strain UMNLJ22 (Tjmoutinho/Lactobacillus), a genome-scale metabolic model of Lactobacillus johnsonii. It holds 18 reactions and 25 genes.
The model file names no subsystems; reactions are grouped by the subsystem or pathway that their identifiers have in BiGG, VMH, KEGG or MetaCyc, so a group may be only a fragment of its pathway.

- ATP + Oxaloacetate -> ADP + CO2 + Phosphoenolpyruvate in the cytosol. ATP:oxaloacetate carboxy-lyase (transphosphorylating;phosphoenolpyruvate-forming) (EC 4.1.1.49), encoded by 33959_._306_._peg_._628.
- Oxaloacetate + ITP <-> CO2 + Phosphoenolpyruvate + IDP in the cytosol. ITP:oxaloacetate carboxy-lyase (adding ITP; phosphoenolpyruvate-forming) (EC 4.1.1.32), encoded by 33959_._306_._peg_._1765.
- ATP + Pyruvate <-> ADP + Phosphoenolpyruvate + H+ in the cytosol. ATP:pyruvate 2-O-phosphotransferase (EC 2.7.1.40), encoded by 33959_._306_._peg_._1542.
- 2-Phospho-D-glycerate <-> H2O + Phosphoenolpyruvate in the cytosol. 2-phospho-D-glycerate hydro-lyase (phosphoenolpyruvate-forming) (EC 4.2.1.11), encoded by 33959_._306_._peg_._1269 or 33959_._306_._peg_._1792.
- H2O + Salicin-6P -> beta-D-Glucose 6-phosphate + Saligenin in the cytosol. Salicin 6-phosphate glucohydrolase (EC 3.2.1.86), encoded by (33959_._306_._peg_._1153 or 33959_._306_._peg_._166 or 33959_._306_._peg_._264 or 33959_._306_._peg_._683 or 33959_._306_._peg_._688 or 33959_._306_._peg_._694) or (33959_._306_._peg_._1153 or 33959_._306_._peg_._166 or 33959_._306_._peg_._264 or 33959_._306_._peg_._683 or 33959_._306_._peg_._688 or 33959_._306_._peg_._694).
- beta-D-Glucose 6-phosphate <-> D-fructose-6-phosphate in the cytosol. beta-D-Glucose 6-phosphate ketol-isomerase (EC 5.3.1.9), encoded by 33959_._306_._peg_._1742.
- D-glucose-6-phosphate <-> beta-D-Glucose 6-phosphate in the cytosol. alpha-D-Glucose 6-phosphate ketol-isomerase (EC 5.1.3.15, 5.3.1.9), encoded by 33959_._306_._peg_._1742.
- NAD + Phosphate + Glyceraldehyde3-phosphate <-> NADH + H+ + 1,3-Bisphospho-D-glycerate in the cytosol. D-Glyceraldehyde-3-phosphate:NAD+ oxidoreductase(phosphorylating) (EC 1.2.1.12, 1.2.1.59), encoded by 33959_._306_._peg_._1795.
- ATP + 3-Phosphoglycerate <-> ADP + 1,3-Bisphospho-D-glycerate in the cytosol. ATP:3-phospho-D-glycerate 1-phosphotransferase (EC 2.7.2.3), encoded by 33959_._306_._peg_._1794.
- Oxaloacetate + GTP -> CO2 + GDP + Phosphoenolpyruvate in the cytosol. GTP:oxaloacetate carboxy-lyase (adding GTP;phosphoenolpyruvate-forming) (EC 4.1.1.32), encoded by 33959_._306_._peg_._1765.
- NAD + L-Lactate <-> NADH + Pyruvate + H+ in the cytosol. (S)-Lactate:NAD+ oxidoreductase (EC 1.1.1.27), encoded by (33959_._306_._peg_._1283 or 33959_._306_._peg_._381 or 33959_._306_._peg_._777 or 33959_._306_._peg_._78) or (33959_._306_._peg_._1283 or 33959_._306_._peg_._381 or 33959_._306_._peg_._777 or 33959_._306_._peg_._78).
- Pyruvate + TPP + H+ -> CO2 + 2-Hydroxyethyl-ThPP in the cytosol. pyruvate:thiamin diphosphate acetaldehydetransferase (decarboxylating) (EC 1.2.4.1, 2.2.1.6, 4.1.1.1), encoded by 33959_._306_._peg_._1493.
- Glyceraldehyde3-phosphate <-> Glycerone-phosphate in the cytosol. D-glyceraldehyde-3-phosphate aldose-ketose-isomerase (EC 5.3.1.1), encoded by 33959_._306_._peg_._1793.
- H2O + Arbutin-6P -> Quinol + beta-D-Glucose 6-phosphate in the cytosol. Arbutin 6-phosphate glucohydrolase (EC 3.2.1.86), encoded by (33959_._306_._peg_._1153 or 33959_._306_._peg_._166 or 33959_._306_._peg_._264 or 33959_._306_._peg_._683 or 33959_._306_._peg_._688 or 33959_._306_._peg_._694) or (33959_._306_._peg_._1153 or 33959_._306_._peg_._166 or 33959_._306_._peg_._264 or 33959_._306_._peg_._683 or 33959_._306_._peg_._688 or 33959_._306_._peg_._694).
- 2-Phospho-D-glycerate <-> 3-Phosphoglycerate in the cytosol. 2-Phospho-D-glycerate 2,3-phosphomutase (EC 5.4.2.1, 5.4.2.11, 5.4.2.12), encoded by 33959_._306_._peg_._647 or 33959_._306_._peg_._848.
- NAD + Ethanol <-> NADH + H+ + Acetaldehyde in the cytosol. Ethanol:NAD+ oxidoreductase (EC 1.1.1.1, 1.1.1.71), encoded by 33959_._306_._peg_._99 or 33959_._306_._peg_._99.
- Glucose-1-phosphate <-> D-glucose-6-phosphate in the cytosol. alpha-D-Glucose 1-phosphate 1,6-phosphomutase (EC 5.4.2.2, 5.4.2.5), encoded by 33959_._306_._peg_._714.
- D-Glucose <-> beta-D-Glucose in the cytosol. D-glucose 1-epimerase (EC 5.1.3.3), encoded by 33959_._306_._peg_._1816.

Genes: 33959_._306_._peg_._628, 33959_._306_._peg_._1765, 33959_._306_._peg_._1542, 33959_._306_._peg_._1153, 33959_._306_._peg_._166, 33959_._306_._peg_._264, 33959_._306_._peg_._683, 33959_._306_._peg_._688, 33959_._306_._peg_._694, 33959_._306_._peg_._1795, 33959_._306_._peg_._1742, 33959_._306_._peg_._1283, 33959_._306_._peg_._381, 33959_._306_._peg_._777, 33959_._306_._peg_._78, 33959_._306_._peg_._1793, 33959_._306_._peg_._1794, 33959_._306_._peg_._647, 33959_._306_._peg_._848, 33959_._306_._peg_._99, 33959_._306_._peg_._1493, 33959_._306_._peg_._1269, 33959_._306_._peg_._1792, 33959_._306_._peg_._714, 33959_._306_._peg_._1816